One subsystem of Lactobacillus plantarum subsp. plantarum strain SRCM100434 (Tjmoutinho/Lactobacillus), a genome-scale metabolic model of Lactiplantibacillus plantarum subsp. plantarum: 3 reactions and 5 genes.
The model file names no subsystems; reactions are grouped by the subsystem or pathway that their identifiers have in BiGG, VMH, KEGG or MetaCyc, so a group may be only a fragment of its pathway.

reaction | equation | compartment | EC | gene rule | PMID
4-hydroxy-5-phenyltetrahydro-1,3-oxazin-2-one:NAD+ oxidoreductase | NAD + 4-Hydroxy-5-phenyltetrahydro-1,3-oxazin-2-one <-> NADH + H+ + 5-Phenyl-1,3-oxazinane-2,4-dione | cytosol | 1.1.1.1 | 337330_._19_._peg_._1644 or 337330_._19_._peg_._23 or 337330_._19_._peg_._2754 or 337330_._19_._peg_._499 or 337330_._19_._peg_._641 | -
alcophosphamide:NAD+ oxidoreductase | NADH + H+ + Aldophosphamide <-> NAD + Alcophosphamide | cytosol | 1.1.1.1 | 337330_._19_._peg_._1644 or 337330_._19_._peg_._23 or 337330_._19_._peg_._2754 or 337330_._19_._peg_._499 or 337330_._19_._peg_._641 | -
2-phenyl-1,3-propanediol monocarbamate:NAD+ oxidoreductase | NAD + 2-Phenyl-1,3-propanediol monocarbamate <-> NADH + H+ + 3-Carbamoyl-2-phenylpropionaldehyde | cytosol | 1.1.1.1 | 337330_._19_._peg_._1644 or 337330_._19_._peg_._23 or 337330_._19_._peg_._2754 or 337330_._19_._peg_._499 or 337330_._19_._peg_._641 | -

Genes: 337330_._19_._peg_._1644, 337330_._19_._peg_._23, 337330_._19_._peg_._2754, 337330_._19_._peg_._499, 337330_._19_._peg_._641

Subsystem: Drug metabolism - cytochrome P450